The Consensus Genome-Scale Metabolic Model of Yeast (nsdeshmukh306-ai/cncm-i745-digital-twin): Oxidative phosphorylation
Organism: Saccharomyces cerevisiae S288C
15 reactions and 73 genes.

reaction | equation | compartment | EC | gene rule | PMID
r_0226: ATP synthase | ADP [mitochondrion] + 3 H+ [cytoplasm] + phosphate [mitochondrion] <-> ATP [mitochondrion] + 2 H+ [mitochondrion] + H2O [mitochondrion] | several | 3.6.3.14 | ATP8 and ATP6 and OLI1 and ATP1 and ATP3 and ATP16 and ATP5 and ATP17 and ATP2 and ATP7 and ATP14 and ATP18 and ATP4 and ATP15 and TIM11 and ATP20 and ATP19 | 6223276, 10576729
r_0568: inorganic diphosphatase | diphosphate + H2O -> H+ + 2 phosphate | cytoplasm | 3.6.1.1 | IPP1 | 8224193
r_0569: inorganic diphosphatase | diphosphate + H2O -> H+ + 2 phosphate | mitochondrion | 3.6.1.1 | PPA2 | 1648084
r_0770: NADH dehydrogenase, cytosolic/mitochondrial | H+ [cytoplasm] + NADH [cytoplasm] + ubiquinone-6 [mitochondrion] -> NAD [cytoplasm] + ubiquinol-6 [mitochondrion] | several | 1.6.5.9 | NDE2 or NDE1 | 9733747
r_0773: NADH:ubiquinone oxidoreductase | H+ + NADH + ubiquinone-6 -> NAD + ubiquinol-6 | mitochondrion | 1.6.5.9 | NDI1 | -
r_1085: V-ATPase, Golgi | ATP [cytoplasm] + H+ [cytoplasm] + H2O [cytoplasm] -> ADP [cytoplasm] + 2 H+ [Golgi] + phosphate [cytoplasm] | several | 3.1.-.-, 3.6.3.14 | (YPR170W-B and VMA2 and VMA1 and VMA4 and VMA16 and VMA3 and VMA5 and VMA6 and VMA8 and VMA11 and STV1 and VMA7 and VMA13 and VMA10 and VOA1 and VMA9) or (VMA2 and VMA1 and VMA4 and VMA16 and VMA3 and VMA5 and VMA6 and VMA8 and VMA11 and STV1 and VMA7 and VMA13 and VMA10 and VOA1 and VMA9) | 11278748, 11836511
r_1086: V-ATPase, vacuole | ATP [cytoplasm] + H+ [cytoplasm] + H2O [cytoplasm] -> ADP [cytoplasm] + 2 H+ [vacuole] + phosphate [cytoplasm] | several | 3.1.-.-, 3.6.3.14 | (VMA2 and VMA1 and VMA3 and VMA8 and VMA7 and VMA16 and VMA10 and VMA5 and VMA6 and VPH1 and VMA4 and VMA11 and VMA13 and YPR170W-B and VOA1 and VMA9) or (VMA2 and VMA1 and VMA3 and VMA8 and VMA7 and VMA16 and VMA10 and VMA5 and VMA6 and VPH1 and VMA4 and VMA11 and VMA13 and VOA1 and VMA9) | 11278748, 11836511
r_4722: polyphosphate polymerase, c | 2 ATP [cytoplasm] + H2O [cytoplasm] -> 2 ADP [cytoplasm] + H+ [cytoplasm] + polyphosphate [vacuole] | several | 2.7.4.1 | VTC4 | -
r_4723: polyphosphate phosphohydrolase, v | H2O + polyphosphate -> H+ + 2 phosphate | vacuole | 3.6.1.10, 3.6.1.11 | PPX1 or PPN1 | -
r_4724: polyphosphate phosphohydrolase, m | H2O + polyphosphate -> H+ + 2 phosphate | mitochondrion | 3.6.1.10, 3.6.1.11 | PPX1 or PPN1 | -
r_4725: polyphosphate phosphohydrolase, n | H2O + polyphosphate -> H+ + 2 phosphate | nucleus | 3.6.1.10, 3.6.1.11 | PPX1 or PPN1 | -
r_0437: ferrocytochrome-c:hydrogen-peroxide oxidoreductase | 2 ferrocytochrome c + hydrogen peroxide -> 2 ferricytochrome c + 2 H2O | mitochondrion | 1.11.1.5 | (CYC7 and CCP1) or (CYC1 and CCP1) | -
r_0439: ubiquinol:ferricytochrome c reductase | 2 ferricytochrome c [mitochondrion] + 1.266 H+ [mitochondrion] + ubiquinol-6 [mitochondrion] -> 2 ferrocytochrome c [mitochondrion] + 2.532 H+ [cytoplasm] + ubiquinone-6 [mitochondrion] | several | 1.10.2.2 | (COB and COR1 and QCR7 and RIP1 and CYC7 and QCR6 and QCR9 and QCR10 and QCR8 and CYT1 and QCR2) or (COB and COR1 and QCR7 and RIP1 and QCR6 and QCR9 and QCR10 and QCR8 and CYC1 and CYT1 and QCR2) | -
r_0438: ferrocytochrome-c:oxygen oxidoreductase | ferrocytochrome c [mitochondrion] + 1.266 H+ [mitochondrion] + 0.25 oxygen [mitochondrion] -> ferricytochrome c [mitochondrion] + 0.633 H+ [cytoplasm] + 0.5 H2O [mitochondrion] | several | 1.9.3.1 | (COX1 and COX2 and COX3 and COX9 and CYC7 and COX4 and COX13 and COX6 and COX5B and COX12 and COX8 and COX7) or (COX1 and COX2 and COX3 and COX9 and CYC7 and COX4 and COX13 and COX6 and COX12 and COX8 and COX7 and COX5A) or (COX1 and COX2 and COX3 and COX9 and COX4 and COX13 and COX6 and COX5B and CYC1 and COX12 and COX8 and COX7) or (COX1 and COX2 and COX3 and COX9 and COX4 and COX13 and COX6 and CYC1 and COX12 and COX8 and COX7 and COX5A) or (COX1 and COX2 and COX3 and COX9 and COX23 and COX20 and COX18 and COX16 and COX11 and COX19) | 21964735
r_4382: thiosulfate:ferricytochrome-c oxidoreductase | 2 ferricytochrome c [mitochondrion] + 2 thiosulfate [cytoplasm] <-> 2 ferrocytochrome c [mitochondrion] + tetrathionate [cytoplasm] | several | 1.8.2.2 | - | -

Genes: ATP8, ATP6, OLI1, ATP1, ATP3, ATP16, ATP5, ATP17, ATP2, ATP7, ATP14, ATP18, ATP4, ATP15, TIM11, ATP20, ATP19, CYC7, CCP1, CYC1, COX1, COX2, COX3, COX9, COX4, COX13, COX6, COX5B, COX12, COX8, COX7, COX5A, COX23, COX20, COX18, COX16, COX11, COX19, COB, COR1, QCR7, RIP1, QCR6, QCR9, QCR10, QCR8, CYT1, QCR2, IPP1, PPA2, NDE2, NDE1, NDI1, YPR170W-B, VMA2, VMA1, VMA4, VMA16, VMA3, VMA5, VMA6, VMA8, VMA11, STV1, VMA7, VMA13, VMA10, VOA1, VMA9, VPH1, VTC4, PPX1, PPN1